Pathway: Novobiocin biosynthesis - Beijerinckiaceae bacterium MG08
KEGG pathway bbai00401
Organism: Beijerinckiaceae bacterium MG08 (Prokaryotes > Bacteria > Alphaproteobacteria > unclassified Beijerinckiaceae)
The steps and any description are KEGG's general ones. This genome's genes are matched to them by orthology.
Only part of this genome's gene assignments is listed here.
Class: Metabolism > Biosynthesis of other secondary metabolites

Reactions:
L-Tyrosine <=> 3-(4-Hydroxyphenyl)pyruvate. L-Tyrosine + 2-Oxoglutarate <=> 3-(4-Hydroxyphenyl)pyruvate + L-Glutamate (R00734, EC 2.6.1.1). Catalysed by aspartate aminotransferase: CU048_10855.
